Biotin metabolism in Enterococcus faecium 504
Subsystem of AGORA2 Enterococcus faecium 504, a genome-scale metabolic model of Enterococcus faecium 504, version 2.01. It holds 3 reactions and 5 genes.

1. Biotin-amide amidohydrolase (BAAH)
   Biotin amide + H2O <=> Biotin + Ammonium  (cytosol)
   Genes: HMPREF1347_RS14225

2. biotin-carboxyl-carrier-protein:carbon-dioxide ligase (ADP-forming) (BTNCLi)
   Holocarboxylase (biotin covalent bound to Lys residue of apoC) + ATP + Bicarbonate => ADP + Carboxybiotin-carboxyl-carrier protein + H+ + phosphate  (cytosol)
   Genes: (HMPREF1347_RS08095 and HMPREF1347_RS08105 and unknown gene and HMPREF1347_RS08645) or WP_002375400.1

3. Biotinidase (Biotin) (BTND1), EC 3.5.1.12
   Biocytin + H2O => Biotin + L-lysine  (cytosol)
   Genes: HMPREF1347_RS14225
   MetaNetX MNXR96331